Path2Models BMID000000142565: Glycerolipid metabolism
Organism: Stanieria cyanosphaera (strain ATCC 29371 / PCC 7437)
11 reactions and 9 genes.
The model assigns no subsystems; reactions are grouped by the KEGG pathway of their KEGG reaction, so a group may be only a fragment of its pathway. Arrows are two-way because the pipeline did not curate directions.

1. ATP:(R)-glycerate 3-phosphotransferase, EC 2.7.1.31
   H(+) + 3-phospho-D-glycerate + ADP <=> D-glycerate + ATP  (intracellular)
   Genes: Sta7437_1213

2. UDP-6-sulfo-6-deoxyglucose sulfohydrolase, EC 3.13.1.1
   H2O + UDP-alpha-D-6-sulfoquinovose <=> UDP-D-glucose(2-) + HSO(3)(-)  (intracellular)
   Genes: Sta7437_4404

3. UDPglucose:1,2-diacylglycerol 3-D-glucosyltransferase, EC 2.4.1.157
   H(+) + UDP + 3-D-Glucosyl-1,2-diacylglycerol <=> UDP-D-glucose(2-) + 1,2-diacyl-sn-glycerol  (intracellular)
   Genes: Sta7437_3608

4. ATP:1,2-diacylglycerol 3-phosphotransferase, EC 2.7.1.107
   H(+) + a 1,2-diacylglycerol-3-phosphate + ADP <=> ATP + 1,2-diacyl-sn-glycerol  (intracellular)
   Genes: Sta7437_0213

5. 1,2-diacyl-sn-glycerol 3-phosphate phosphohydrolase, EC 3.1.3.4, 3.1.3.81
   1,2-diacyl-sn-glycerol + phosphate <=> a 1,2-diacylglycerol-3-phosphate + H2O  (intracellular)
   Genes: Sta7437_0213

6. acyl-CoA:1-acyl-sn-glycerol-3-phosphate 2-O-acyltransferase, EC 2.3.1.51
   a 1,2-diacylglycerol-3-phosphate + CoA <=> 1-acyl-sn-glycerol 3-phosphate + acyl-CoA  (intracellular)
   Genes: Sta7437_2922

7. acyl-CoA:sn-glycerol-3-phosphate 1-O-acyltransferase, EC 2.3.1.15
   CoA + 1-acyl-sn-glycerol 3-phosphate <=> acyl-CoA + sn-glycerol 3-phosphate(2-)  (intracellular)
   Genes: Sta7437_0092 or Sta7437_1316

8. ATP:glycerol 3-phosphotransferase, EC 2.7.1.30
   H(+) + sn-glycerol 3-phosphate(2-) + ADP <=> ATP + alditol  (intracellular)
   Genes: Sta7437_3193

9. glycerol:NAD+ 2-oxidoreductase, EC 1.1.1.1, 1.1.1.14, 1.1.1.287, 1.1.1.6, 1.1.99.22
   H(+) + NADH(2-) + glycerone <=> NAD(+) + alditol  (intracellular)
   Genes: Sta7437_0294

10. glycerol:NADP+ 2-oxidoreductase (glycerone-forming), EC 1.1.1.-, 1.1.1.156
   H(+) + glycerone + NADPH <=> NADP(+) + alditol  (intracellular)
   Genes: Sta7437_0294

11. sn-glycerol-3-phosphate phosphohydrolase, EC 3.1.3.21
   H2O + sn-glycerol 3-phosphate(2-) <=> alditol + phosphate  (intracellular)
   Genes: Sta7437_3193

Genes: Sta7437_1213, Sta7437_4404, Sta7437_3608, Sta7437_2922, Sta7437_0092, Sta7437_1316, Sta7437_3193, Sta7437_0294, Sta7437_0213